A KEGG organism pathway
Organism: Deinococcus proteolyticus (Prokaryotes > Bacteria > Deinococcota > Deinococcus)
Genes are placed on KEGG's reference pathway by orthology. The organism may not use every step.

Reaction sequence 1:
Step 1: D-Fructose 6-phosphate => D-Glucosamine 6-phosphate. L-Glutamine + D-Fructose 6-phosphate <=> L-Glutamate + D-Glucosamine 6-phosphate (R00768, EC 2.6.1.16). Catalysed by glutamine---fructose-6-phosphate transaminase (isomerizing): Deipr_1780, Deipr_2098.
Step 2: D-Glucosamine 6-phosphate => alpha-D-Glucosamine 1-phosphate. alpha-D-Glucosamine 1-phosphate <=> D-Glucosamine 6-phosphate (R02060, EC 5.4.2.10). Catalysed by phosphoglucosamine mutase: Deipr_0811.
Step 3: alpha-D-Glucosamine 1-phosphate => N-Acetyl-alpha-D-glucosamine 1-phosphate. Acetyl-CoA + alpha-D-Glucosamine 1-phosphate <=> CoA + N-Acetyl-alpha-D-glucosamine 1-phosphate (R05332, EC 2.3.1.157). Catalysed by bifunctional UDP-N-acetylglucosamine pyrophosphorylase / glucosamine-1-phosphate N-acetyltransferase: Deipr_0553.
Step 4: N-Acetyl-alpha-D-glucosamine 1-phosphate => UDP-N-acetyl-alpha-D-glucosamine. UTP + N-Acetyl-alpha-D-glucosamine 1-phosphate <=> Diphosphate + UDP-N-acetyl-alpha-D-glucosamine (R00416, EC 2.7.7.23). Catalysed by bifunctional UDP-N-acetylglucosamine pyrophosphorylase / glucosamine-1-phosphate N-acetyltransferase: Deipr_0553.
Step 5: UDP-N-acetyl-alpha-D-glucosamine => UDP-N-acetyl-3-(1-carboxyvinyl)-D-glucosamine. Phosphoenolpyruvate + UDP-N-acetyl-alpha-D-glucosamine <=> UDP-N-acetyl-3-(1-carboxyvinyl)-D-glucosamine + Orthophosphate (R00660, EC 2.5.1.7). Catalysed by UDP-N-acetylglucosamine 1-carboxyvinyltransferase: Deipr_0724.
Step 6: UDP-N-acetyl-3-(1-carboxyvinyl)-D-glucosamine => UDP-N-acetylmuramate. UDP-N-acetylmuramate + NAD+ <=> UDP-N-acetyl-3-(1-carboxyvinyl)-D-glucosamine + NADH + H+ (R03191, EC 1.3.1.98). Catalysed by UDP-N-acetylmuramate dehydrogenase: Deipr_1788. Alternatively: UDP-N-acetylmuramate + NADP+ <=> UDP-N-acetyl-3-(1-carboxyvinyl)-D-glucosamine + NADPH + H+ (R03192, EC 1.3.1.98). Catalysed by UDP-N-acetylmuramate dehydrogenase: Deipr_1788.

Reaction sequence 2:
Step 1: UDP-N-acetyl-alpha-D-glucosamine => UDP-2-acetamido-2,6-dideoxy-beta-L-arabino-hexos-4-ulose. UDP-N-acetyl-alpha-D-glucosamine <=> UDP-2-acetamido-2,6-dideoxy-beta-L-arabino-hexos-4-ulose + H2O (R09697, EC 4.2.1.115). Catalysed by UDP-N-acetylglucosamine 4,6-dehydratase: Deipr_2058.
Step 2: UDP-2-acetamido-2,6-dideoxy-beta-L-arabino-hexos-4-ulose <=> UDP-2-acetamido-2,6-dideoxy-beta-L-lyxo-4-hexulose (R12553, EC 1.1.1.367). Catalysed by UDP-2-acetamido-2,6-beta-L-arabino-hexul-4-ose reductase: Deipr_2059.
Step 3: UDP-2-acetamido-2,6-dideoxy-beta-L-lyxo-4-hexulose => UDP-2-acetamido-2,6-dideoxy-beta-L-talose. UDP-2-acetamido-2,6-dideoxy-beta-L-lyxo-4-hexulose + NADPH + H+ <=> UDP-2-acetamido-2,6-dideoxy-beta-L-talose + NADP+ (R12552, EC 1.1.1.367). Catalysed by UDP-2-acetamido-2,6-beta-L-arabino-hexul-4-ose reductase: Deipr_2059.
Step 4: UDP-2-acetamido-2,6-dideoxy-beta-L-talose <=> UDP-N-acetyl-beta-L-fucosamine (R10676, EC 5.1.3.28). Catalysed by UDP-N-acetyl-L-fucosamine synthase: Deipr_2060.

Reaction sequence 3:
Step 1: UDP-glucose <=> UDP-alpha-D-galactose (R00291, EC 5.1.3.2). Catalysed by UDP-glucose 4-epimerase: Deipr_1911, Deipr_2580.
Step 2: UDP-alpha-D-galactose <=> UDP-alpha-D-galactofuranose (R00505, EC 5.4.99.9). Catalysed by UDP-galactopyranose mutase: Deipr_2228.

Reaction sequence 4 (genes listed for only part of it):
Step 1: alpha-D-Glucose => alpha-D-Glucose 6-phosphate. Polyphosphate + alpha-D-Glucose <=> Polyphosphate + alpha-D-Glucose 6-phosphate (R02189, EC 2.7.1.63). Catalysed by polyphosphate glucokinase: Deipr_1279.
Step 2: alpha-D-Glucose 6-phosphate => D-Glucose 1-phosphate. D-Glucose 1-phosphate <=> alpha-D-Glucose 6-phosphate (R00959, EC 5.4.2.2). Catalysed by phosphoglucomutase: Deipr_1398.
Step 3: D-Glucose 1-phosphate => UDP-glucose. Reaction R00289. No gene is listed for this step.

Further reactions:
  D-Glucose 1-phosphate => dTDP-glucose. dTTP + D-Glucose 1-phosphate <=> Diphosphate + dTDP-glucose (R02328, EC 2.7.7.24). Catalysed by glucose-1-phosphate thymidylyltransferase: Deipr_0047.
  UDP-N-acetyl-alpha-D-glucosamine <=> UDP-N-acetyl-D-mannosamine (R00420, EC 5.1.3.14). Catalysed by UDP-N-acetylglucosamine 2-epimerase (non-hydrolysing): Deipr_0905.
  D-Glucose 1-phosphate => ADP-glucose. ATP + D-Glucose 1-phosphate <=> Diphosphate + ADP-glucose (R00948, EC 2.7.7.27). Catalysed by glucose-1-phosphate adenylyltransferase: Deipr_0111, Deipr_0678.
  alpha-D-Glucose 6-phosphate <=> D-Fructose 6-phosphate (R13199, EC 5.3.1.9). Catalysed by glucose-6-phosphate isomerase: Deipr_0834.
  UDP-L-arabinose <=> UDP-L-arabinofuranose (R09009, EC 5.4.99.9). Catalysed by UDP-galactopyranose mutase: Deipr_2228.
  D-Fructose => D-Fructose 6-phosphate. ATP + D-Fructose <=> ADP + D-Fructose 6-phosphate (R00760, EC 2.7.1.4). Catalysed by fructokinase: Deipr_0945.

Name of this pathway: Biosynthesis of nucleotide sugars - Deinococcus proteolyticus
KEGG pathway dpt01250
Class: Pathway map

Modules complete in this genome:
  UDP-L-FucNAc biosynthesis, UDP-GlcNAc => UDP-L-FucNAc (M00923)
  UDP-GlcNAc biosynthesis, prokaryotes, Fru-6P => UDP-GlcNAc (M00909)
  UDP-MurNAc biosynthesis, Fru-6P => UDP-MurNAc (M00995)
  UDP-Galf biosynthesis, UDP-Glc => UDP-Galf (M01004)
